# Flagellar assembly - Vibrio cholerae O49 1154-74
KEGG pathway vcx02040
Organism: Vibrio cholerae O49 1154-74 (Prokaryotes > Bacteria > other Gammaproteobacteria > Vibrio)
Derived from the reference map by orthology, which does not show that the pathway is active here.
Class: Cellular Processes > Cell motility

Genes
fliE (VAA049_751): flagellar hook-basal body complex protein FliE [K02408]
fliF (VAA049_752): flagellar M-ring protein FliF [K02409]
fliG (VAA049_753): flagellar motor switch protein FliG [K02410]
VAA049_754: hypothetical protein [K02411]
fliI (VAA049_755): flagellar protein export ATPase FliI [K02412; EC 7.4.2.8]
fliJ (VAA049_756): flagellar export protein FliJ [K02413]
VAA049_757: flagellar hook-length control FliK family protein [K02414]
VAA049_758: flagellar basal body-associated FliL family protein [K02415]
VAA049_87: flagellar basal body-associated FliL family protein [K02415]
fliM (VAA049_759): flagellar motor switch protein FliM [K02416]
fliN (VAA049_760): flagellar motor switch protein FliN [K02417]
fliO (VAA049_761): flagellar biosynthetic protein FliO [K02418]
fliP (VAA049_762): flagellar biosynthetic protein FliP [K02419]
fliQ (VAA049_763): flagellar biosynthetic protein FliQ [K02420]
fliR (VAA049_764): flagellar biosynthetic protein FliR [K02421]
flhA (VAA049_810): flagellar biosynthesis protein FlhA [K02400]
flhB (VAA049_765): flagellar biosynthetic protein FlhB [K02401]
flgA (VAA049_673): flagella basal body P-ring formation protein FlgA [K02386]
flgB (VAA049_676): flagellar basal-body rod protein FlgB [K02387]
flgC (VAA049_677): flagellar basal-body rod protein FlgC [K02388]
VAA049_678: hypothetical protein [K02389]
VAA049_679: flagellar hook-basal body family protein [K02390]
flgF (VAA049_680): flagellar basal-body rod protein FlgF [K02391]
flgG (VAA049_681): flagellar basal-body rod protein FlgG [K02392]
VAA049_682: flagellar L-ring family protein [K02393]
VAA049_683: flagellar P-ring family protein [K02394]
flgJ (VAA049_684): flagellar rod assembly protein/muramidase FlgJ [K02395]
flgK (VAA049_685): flagellar hook-associated protein FlgK [K02396]
flgL (VAA049_686): flagellar hook-associated protein 3 [K02397]
VAA049_669: hypothetical protein [K24344]
VAA049_670: LPP20 lipofamily protein [K09860]
VAA049_668: putative flagella basal-body protein [K24343]
VAA049_296: sel1 repeat family protein [K21217]
motY (VAA049_2742): component of sodium-driven polar flagellar motor [K21218]
VAA049_687: hypothetical protein [K02406]
flaC (VAA049_688): flagellin C [K02406]
VAA049_741: hypothetical protein [K02406]
flaD (VAA049_742): flagellin D [K02406]
flaB (VAA049_743): flagellin B [K02406]
VAA049_745: flagellar hook-associated family protein [K02407]
fliS (VAA049_747): flagellar protein FliS [K02422]
VAA049_2851: motA/TolQ/ExbB proton channel family protein [K02556]
VAA049_2850: membrane MotB of proton-channel complex MotA/MotB family protein [K02557]
flgM (VAA049_672): flagellar biosynthesis anti-sigma factor FlgM [K02398]
VAA049_671: flgN family protein [K02399]
rpoD (VAA049_3177): RNA polymerase sigma factor RpoD [K03086]
VAA049_748: AAA domain family protein [K10941]
rpoN (VAA049_365): RNA polymerase sigma-54 factor [K03092]
VAA049_750: bacterial regulatory, Fis family protein [K10943]
VAA049_813: RNA polymerase sigma factor, FliA/WhiG family protein [K02405]

Related pathways
Bacterial chemotaxis; Bacterial secretion system
